tRNA Charging in an organism or community that the file does not name
Subsystem of workspaceFinalTests12thSep (franciscozorrilla/Chalmers-iGEM2018), a genome-scale metabolic model of an organism or community that the file does not name. It holds 18 reactions.

reaction | equation | compartment | EC | gene rule | PMID
ALATRS: Alanyl-tRNA synthetase | L-Alanine + ATP → L-Alanyl-tRNA(Ala) + AMP + Diphosphate | system | 6.1.1.7 | - | -
ARGTRS: Arginyl-tRNA synthetase | L-Arginine + ATP → AMP + L-Arginyl-tRNA(Arg) + Diphosphate | system | 6.1.1.19 | - | -
ASNTRS: Asparaginyl-tRNA synthetase | L-Asparagine + ATP → AMP + L-Asparaginyl-tRNA(Asn) + Diphosphate | system | 6.1.1.22 | - | -
ASPTRS: Aspartyl-tRNA synthetase | L-Aspartate + ATP → AMP + L-Aspartyl-tRNA(Asp) + Diphosphate | system | 6.1.1.12, 6.1.1.23 | - | -
CYSTRS: Cysteinyl-tRNA synthetase | ATP + L-Cysteine → AMP + L-Cysteinyl-tRNA(Cys) + Diphosphate | system | 6.1.1.15, 6.1.1.16 | - | -
GLNTRS: Glutaminyl-tRNA synthetase | ATP + L-Glutamine → AMP + L-Glutaminyl-tRNA(Gln) + Diphosphate | system | 6.1.1.18 | - | -
HISTRS: Histidyl-tRNA synthetase | ATP + L-Histidine → AMP + L-Histidyl-tRNA(His) + Diphosphate | system | 6.1.1.21 | - | -
ILETRS: Isoleucyl-tRNA synthetase | ATP + L-Isoleucine → AMP + L-Isoleucyl-tRNA(Ile) + Diphosphate | system | 6.1.1.5 | - | -
LEUTRS: Leucyl-tRNA synthetase | ATP + L-Leucine → AMP + L-Leucyl-tRNA(Leu) + Diphosphate | system | 6.1.1.4 | - | -
LYSTRS: Lysyl-tRNA synthetase | ATP + L-Lysine → AMP + L-Lysine-tRNA (Lys) + Diphosphate | system | 6.1.1.6 | - | -
METTRS: Methionyl-tRNA synthetase | ATP + L-Methionine → AMP + L-Methionyl-tRNA (Met) + Diphosphate | system | 6.1.1.10 | - | -
FMETTRS: Methionyl-tRNA formyltransferase | 10-Formyltetrahydrofolate + L-Methionyl-tRNA (Met) → N-Formylmethionyl-tRNA + 5,6,7,8-Tetrahydrofolate | system | 2.1.2.9 | - | -
PHETRS: Phenylalanyl-tRNA synthetase | ATP + L-Phenylalanine → AMP + L-Phenylalanyl-tRNA(Phe) + Diphosphate | system | 6.1.1.20 | - | -
PROTRS: Prolyl-tRNA synthetase | ATP + L-Proline → AMP + Diphosphate + L-Prolyl-tRNA(Pro) | system | 6.1.1.15 | - | -
SERTRS: Seryl-tRNA synthetase | ATP + L-Serine → AMP + Diphosphate + L-Seryl-tRNA(Ser) | system | 6.1.1.11 | - | -
SERTRS2: Seryl-tRNA synthetase (selenocystein) | ATP + L-Serine → AMP + Diphosphate + L-Seryl-tRNA(Sec) | system | 6.1.1.11 | - | -
THRTRS: Threonyl-tRNA synthetase | ATP + L-Threonine → AMP + Diphosphate + L-Threonyl-tRNA(Thr) | system | 6.1.1.3 | - | -
TRPTRS: Tryptophanyl-tRNA synthetase | ATP + L-Tryptophan → AMP + Diphosphate + L-Tryptophanyl-tRNA(Trp) | system | 6.1.1.2 | - | -